# Biosynthesis of secondary metabolites - Brevibacillus sedimenti (part 2 of 2)
KEGG pathway ased01110
Organism: Brevibacillus sedimenti (Prokaryotes > Bacteria > Bacilli > Brevibacillus)
Genes are placed on KEGG's reference pathway by orthology. The organism may not use every step.
Only part of this genome's gene assignments is listed here.

[Further reactions]
* Malonyl-CoA <=> Dodecanoyl-[acyl-carrier protein]. Malonyl-CoA + Acetyl-CoA <=> Dodecanoyl-[acyl-carrier protein] (R11671). Catalysed by 3-oxoacyl-[acyl-carrier protein] reductase: fabG (IRT44_08250), IRT44_14710, IRT44_14905, IRT44_16095, fabG (IRT44_17475); enoyl-[acyl-carrier protein] reductase I: fabI (IRT44_00050); [acyl-carrier-protein] S-malonyltransferase: fabD.
* Oxaloacetate <=> Phosphoenolpyruvate. ATP + Oxaloacetate <=> ADP + Phosphoenolpyruvate + CO2 (R00341, EC 4.1.1.49). Catalysed by phosphoenolpyruvate carboxykinase (ATP): pckA (IRT44_02365).
* Heptaprenylglycerol <=> Diacetylheptaprenylglycerol. Heptaprenylglycerol + 2 Acetyl-CoA <=> Diacetylheptaprenylglycerol + 2 CoA (R12701, EC 2.3.1.-). Catalysed by heptaprenylglycerol acetyltransferase: IRT44_03450.
* Pyruvate <=> Phosphoenolpyruvate. ATP + Pyruvate <=> ADP + Phosphoenolpyruvate (R00200, EC 2.7.1.40). Catalysed by pyruvate kinase: pyk (IRT44_10360).
* Pyruvate <=> Acetyl-CoA. Pyruvate + CoA + NAD+ <=> Acetyl-CoA + CO2 + NADH + H+ (R00209, EC 1.2.1.104). Catalysed by pyruvate dehydrogenase E1 component subunit alpha: pdhA (IRT44_15830); pyruvate dehydrogenase E1 component subunit beta: IRT44_15825; dihydrolipoyl dehydrogenase: lpdA; pyruvate dehydrogenase E2 component (dihydrolipoyllysine-residue acetyltransferase): IRT44_02675, IRT44_15820.
* Pyruvate <=> Acetyl-CoA. 2 Reduced ferredoxin + Acetyl-CoA + CO2 + 2 H+ <=> 2 Oxidized ferredoxin + Pyruvate + CoA (R01196, EC 1.2.7.11). Catalysed by 2-oxoglutarate/2-oxoacid ferredoxin oxidoreductase subunit alpha: IRT44_16020; 2-oxoglutarate/2-oxoacid ferredoxin oxidoreductase subunit beta: IRT44_16015.
* 4-Coumarate <=> 4-Hydroxystyrene. 4-Coumarate <=> 4-Hydroxystyrene + CO2 (R02952, EC 4.1.1.102). Catalysed by flavin prenyltransferase: IRT44_14385.
* L-Tyrosine <=> 3-(4-Hydroxyphenyl)pyruvate. L-Tyrosine + 2-Oxoglutarate <=> 3-(4-Hydroxyphenyl)pyruvate + L-Glutamate (R00734, EC 2.6.1.9). Catalysed by histidinol-phosphate aminotransferase: IRT44_14460.
* Dimethylallyl diphosphate <=> tRNA containing 6-isopentenyladenosine. Dimethylallyl diphosphate + tRNA adenine <=> Diphosphate + tRNA containing 6-isopentenyladenosine (R01122, EC 2.5.1.75). Catalysed by tRNA dimethylallyltransferase: miaA (IRT44_15935).
* Chorismate <=> 3-[(1-Carboxyvinyl)oxy]benzoate. Chorismate <=> 3-[(1-Carboxyvinyl)oxy]benzoate + H2O (R10666, EC 4.2.1.151). Catalysed by chorismate dehydratase: IRT44_14390.
* 3-[(1-Carboxyvinyl)oxy]benzoate <=> 6-Amino-6-deoxyfutalosine. S-Adenosyl-L-methionine + 3-[(1-Carboxyvinyl)oxy]benzoate + H2O <=> 6-Amino-6-deoxyfutalosine + L-Methionine + HCO3- (R10667, EC 2.5.1.120). Catalysed by aminodeoxyfutalosine synthase: mqnE (IRT44_01985).
* Dehypoxanthine futalosine <=> Cyclic dehypoxanthine futalosine. Dehypoxanthine futalosine + S-Adenosyl-L-methionine <=> Cyclic dehypoxanthine futalosine + 5'-Deoxyadenosine + L-Methionine (R08588, EC 1.21.98.1). Catalysed by cyclic dehypoxanthinyl futalosine synthase: mqnC (IRT44_10670).
* Cyclic dehypoxanthine futalosine <=> 1,4-Dihydroxy-6-naphthoate. Cyclic dehypoxanthine futalosine <=> 1,4-Dihydroxy-6-naphthoate + Glycerone (R08589, EC 4.1.99.29). Catalysed by 5,8-dihydroxy-2-naphthoate synthase: IRT44_08845.
* Menaquinone <=> Menaquinol. Menaquinone + H+ + NADH <=> Menaquinol + NAD+ (R02964, EC 1.6.5.2). Catalysed by NAD(P)H dehydrogenase (quinone): IRT44_04565, IRT44_12815.
* Futalosine <=> Dehypoxanthine futalosine. Futalosine + H2O <=> Dehypoxanthine futalosine + Hypoxanthine (R08587, EC 3.2.2.26). Catalysed by futalosine hydrolase: IRT44_08840.
* Isochorismate <=> (2S,3S)-2,3-Dihydro-2,3-dihydroxybenzoate. Isochorismate + H2O <=> (2S,3S)-2,3-Dihydro-2,3-dihydroxybenzoate + Pyruvate (R03037, EC 3.3.2.1). Catalysed by bifunctional isochorismate lyase / aryl carrier protein: IRT44_08350.
* (2S,3S)-2,3-Dihydro-2,3-dihydroxybenzoate <=> 2,3-Dihydroxybenzoate. (2S,3S)-2,3-Dihydro-2,3-dihydroxybenzoate + NAD+ <=> 2,3-Dihydroxybenzoate + NADH + H+ (R01505, EC 1.3.1.28). Catalysed by 2,3-dihydro-2,3-dihydroxybenzoate dehydrogenase: IRT44_08335.
* 2,3-Dihydroxybenzoate <=> Enterochelin. 6 ATP + 3 2,3-Dihydroxybenzoate + 3 L-Serine <=> Enterochelin + 6 AMP + 6 Diphosphate (R07644, EC 6.3.2.14). Catalysed by bifunctional isochorismate lyase / aryl carrier protein: IRT44_08350; 2,3-dihydroxybenzoate---[aryl-carrier protein] ligase: IRT44_08345.
* Phylloquinol <=> Phylloquinone. Phylloquinone + NADH + H+ <=> Phylloquinol + NAD+ (R03816, EC 1.6.5.2). Catalysed by NAD(P)H dehydrogenase (quinone): IRT44_04565, IRT44_12815.
* L-Valine <=> 3-Methyl-2-oxobutanoic acid. L-Valine + H2O + NAD+ <=> 3-Methyl-2-oxobutanoic acid + Ammonia + NADH + H+ (R01434, EC 1.4.1.9). Catalysed by leucine dehydrogenase: IRT44_13880.
* L-Isoleucine <=> (S)-3-Methyl-2-oxopentanoic acid. L-Isoleucine + NAD+ + H2O <=> (S)-3-Methyl-2-oxopentanoic acid + Ammonia + NADH + H+ (R02196, EC 1.4.1.9). Catalysed by leucine dehydrogenase: IRT44_13880.
* 2-Oxoglutarate <=> Succinyl-CoA. 2 Reduced ferredoxin + Succinyl-CoA + CO2 + 2 H+ <=> 2 Oxidized ferredoxin + 2-Oxoglutarate + CoA (R01197, EC 1.2.7.11, 1.2.7.3). Catalysed by 2-oxoglutarate/2-oxoacid ferredoxin oxidoreductase subunit alpha: IRT44_16020; 2-oxoglutarate/2-oxoacid ferredoxin oxidoreductase subunit beta: IRT44_16015.
* 2-Oxoglutarate <=> Succinyl-CoA. 2-Oxoglutarate + CoA + NAD+ <=> Succinyl-CoA + CO2 + NADH + H+ (R08549, EC 1.2.1.105). Catalysed by dihydrolipoyl dehydrogenase: lpdA.
* L-Glutamate <=> 2-Oxoglutarate. 2 L-Glutamate + NADP+ <=> L-Glutamine + 2-Oxoglutarate + NADPH + H+ (R00114, EC 1.4.1.13). Catalysed by glutamate synthase (NADPH) large chain: IRT44_09060.
* L-Glutamate <=> L-Glutamyl 5-phosphate. ATP + L-Glutamate <=> ADP + L-Glutamyl 5-phosphate (R00239, EC 2.7.2.11). Catalysed by glutamate 5-kinase: proB (IRT44_02535).
* L-Glutamate <=> N-Acetyl-L-glutamate. Acetyl-CoA + L-Glutamate <=> CoA + N-Acetyl-L-glutamate (R00259, EC 2.3.1.1). Catalysed by amino-acid N-acetyltransferase: IRT44_01270.
* N-Acetyl-L-glutamate <=> N-Acetyl-L-glutamate 5-phosphate. ATP + N-Acetyl-L-glutamate <=> ADP + N-Acetyl-L-glutamate 5-phosphate (R02649, EC 2.7.2.8). Catalysed by acetylglutamate kinase: argB (IRT44_03575).
* Uroporphyrinogen I <=> Coproporphyrinogen I. Uroporphyrinogen I <=> Coproporphyrinogen I + 4 CO2 (R04972, EC 4.1.1.37). Catalysed by uroporphyrinogen decarboxylase: hemE.
* Coproporphyrinogen III <=> Coproporphyrin III. Coproporphyrinogen III + 3 Oxygen <=> Coproporphyrin III + 3 Hydrogen peroxide (R04178, EC 1.3.3.15). Catalysed by protoporphyrinogen/coproporphyrinogen III oxidase: hemY.
* Heme <=> Heme O. Heme + H2O + trans,trans-Farnesyl diphosphate <=> Heme O + Diphosphate (R07411, EC 2.5.1.141). Catalysed by heme o synthase: cyoE (IRT44_02850).
* Heme O <=> Heme A. Heme O + H2O + 2 Acceptor <=> Heme A + 2 Reduced acceptor (R07412, EC 1.17.99.9). Catalysed by heme a synthase: IRT44_02845.
* Heme <=> 5-Oxo-delta-bilirubin. Heme + 5 Reduced acceptor + 4 Oxygen <=> 5-Oxo-delta-bilirubin + Fe2+ + Formaldehyde + 5 Acceptor + 4 H2O (R10468, EC 1.14.99.48). Catalysed by heme oxygenase (staphylobilin-producing): IRT44_16690.
* 3-Phospho-D-glycerate <=> 3-Phospho-D-glyceroyl phosphate. ATP + 3-Phospho-D-glycerate <=> ADP + 3-Phospho-D-glyceroyl phosphate (R01512, EC 2.7.2.3). Catalysed by phosphoglycerate kinase: IRT44_03230.
* 3-Phospho-D-glycerate <=> 3-Phosphonooxypyruvate. 3-Phospho-D-glycerate + NAD+ <=> 3-Phosphonooxypyruvate + NADH + H+ (R01513, EC 1.1.1.95). Catalysed by D-3-phosphoglycerate dehydrogenase / 2-oxoglutarate reductase: IRT44_14155, IRT44_16630.
* L-Serine <=> Pyruvate. L-Serine <=> Pyruvate + Ammonia (R00220, EC 4.3.1.17, 4.3.1.19). Catalysed by L-serine dehydratase: IRT44_15355, sdaAA (IRT44_17900), sdaAB (IRT44_17905); threonine dehydratase: ilvA (IRT44_08885).
* L-Cystathionine <=> L-Cysteine. L-Cystathionine + H2O <=> L-Cysteine + Ammonia + 2-Oxobutanoate (R01001, EC 4.4.1.1). Catalysed by cystathionine gamma-lyase / homocysteine desulfhydrase: IRT44_02020.
* L-Cystathionine <=> L-Homocysteine. L-Cystathionine + H2O <=> L-Homocysteine + Ammonia + Pyruvate (R01286, EC 4.4.1.13). Catalysed by cysteine-S-conjugate beta-lyase: IRT44_18655; cysteine-S-conjugate beta-lyase: IRT44_13385.
* L-Homocysteine <=> L-Methionine. 5-Methyltetrahydrofolate + L-Homocysteine <=> Tetrahydrofolate + L-Methionine (R00946, EC 2.1.1.13). Catalysed by 5-methyltetrahydrofolate--homocysteine methyltransferase: metH (IRT44_13135); methionine synthase / methylenetetrahydrofolate reductase (NADH): IRT44_13140.
* 2-(2'-Methylthio)ethylmalic acid <=> 3-(2'-Methylthio)ethylmalic acid (R08620, EC 4.2.1.170). Catalysed by 3-isopropylmalate/(R)-2-methylmalate dehydratase large subunit: leuC.
* 2-Oxo-5-methylthiopentanoic acid <=> Homomethionine. 2-Oxo-5-methylthiopentanoic acid + L-Amino acid <=> Homomethionine + 2-Oxo acid (R08622, EC 2.6.1.-). Catalysed by branched-chain amino acid aminotransferase: IRT44_12170.
* D-Glycerate <=> 2-Phospho-D-glycerate. D-Glycerate + ATP <=> 2-Phospho-D-glycerate + ADP (R08572, EC 2.7.1.165). Catalysed by glycerate 2-kinase: IRT44_06995.
* 2-Phospho-D-glycerate <=> Phosphoenolpyruvate. 2-Phospho-D-glycerate <=> Phosphoenolpyruvate + H2O (R00658, EC 4.2.1.11). Catalysed by enolase 1/2/3: eno (IRT44_03215).
* 2-Phospho-D-glycerate <=> 3-Phospho-D-glycerate (R01518, EC 5.4.2.12). Catalysed by 2,3-bisphosphoglycerate-independent phosphoglycerate mutase: IRT44_03220.
* Ammonia <=> L-Glutamine. L-Glutamine + H2O <=> L-Glutamate + Ammonia (R00256, EC 3.5.1.2, 6.3.5.5). Catalysed by carbamoyl-phosphate synthase large subunit: carB; carbamoyl-phosphate synthase small subunit: IRT44_03565, carA; phosphoribosylformylglycinamidine synthase subunit PurQ / glutaminase: purQ (IRT44_07905).
* L-Proline <=> (S)-1-Pyrroline-5-carboxylate. L-Proline + NAD+ <=> (S)-1-Pyrroline-5-carboxylate + NADH + H+ (R01248, EC 1.5.1.2). Catalysed by pyrroline-5-carboxylate reductase: proC (IRT44_02545).
* L-Proline <=> (S)-1-Pyrroline-5-carboxylate. L-Proline + NADP+ <=> (S)-1-Pyrroline-5-carboxylate + NADPH + H+ (R01251, EC 1.5.1.2). Catalysed by pyrroline-5-carboxylate reductase: proC.
* L-Proline <=> (S)-1-Pyrroline-5-carboxylate. L-Proline + Quinone <=> (S)-1-Pyrroline-5-carboxylate + Hydroquinone (R01253, EC 1.5.5.2). Catalysed by proline dehydrogenase: IRT44_08765.
* ATP + Glycerol <=> ADP + sn-Glycerol 3-phosphate (R00847, EC 2.7.1.30). Catalysed by glycerol kinase: glpK (IRT44_18145).
* CDP-diacylglycerol <=> Phosphatidylserine. CDP-diacylglycerol + L-Serine <=> CMP + Phosphatidylserine (R01800, EC 2.7.8.8). Catalysed by CDP-diacylglycerol---serine O-phosphatidyltransferase: pssA (IRT44_06155).
* Phosphatidylserine <=> Phosphatidylethanolamine. Phosphatidylserine <=> Phosphatidylethanolamine + CO2 (R02055, EC 4.1.1.65). Catalysed by phosphatidylserine decarboxylase: psd (IRT44_08115).
* Phosphatidate <=> CDP-diacylglycerol. CTP + Phosphatidate <=> Diphosphate + CDP-diacylglycerol (R01799, EC 2.7.7.41). Catalysed by phosphatidate cytidylyltransferase: IRT44_16290.
* Phosphatidate <=> 1-Acyl-sn-glycerol 3-phosphate. Phosphatidate + CoA <=> 1-Acyl-sn-glycerol 3-phosphate + Acyl-CoA (R02241, EC 2.3.1.51). Catalysed by 1-acyl-sn-glycerol-3-phosphate acyltransferase: IRT44_14255.
* 1,2-Diacyl-sn-glycerol <=> Phosphatidate. ATP + 1,2-Diacyl-sn-glycerol <=> ADP + Phosphatidate (R02240, EC 2.7.1.107). Catalysed by diacylglycerol kinase (ATP): IRT44_12515; diacylglycerol kinase (ATP): IRT44_08160.
* ADP <=> ATP. ATP + NDP <=> ADP + Nucleoside triphosphate (R00331, EC 2.7.4.6). Catalysed by nucleoside-diphosphate kinase: ndk (IRT44_14400).
* L-Ornithine <=> L-Glutamate 5-semialdehyde. L-Ornithine + 2-Oxoglutarate <=> L-Glutamate 5-semialdehyde + L-Glutamate (R00667, EC 2.6.1.13). Catalysed by ornithine--oxo-acid transaminase: IRT44_13360.
* L-Glutamate 5-semialdehyde <=> L-Glutamyl 5-phosphate. L-Glutamate 5-semialdehyde + Orthophosphate + NADP+ <=> L-Glutamyl 5-phosphate + NADPH + H+ (R03313, EC 1.2.1.41). Catalysed by glutamate-5-semialdehyde dehydrogenase: IRT44_02540.
* N-Acetyl-L-glutamate 5-semialdehyde <=> N-Acetyl-L-glutamate 5-phosphate. N-Acetyl-L-glutamate 5-semialdehyde + Orthophosphate + NADP+ <=> N-Acetyl-L-glutamate 5-phosphate + NADPH + H+ (R03443, EC 1.2.1.38). Catalysed by N-acetyl-gamma-glutamyl-phosphate reductase: argC (IRT44_03580).
* S-Adenosylmethioninamine + Putrescine <=> Spermidine. S-Adenosylmethioninamine + Putrescine <=> 5'-Methylthioadenosine + Spermidine (R01920, EC 2.5.1.16). Catalysed by spermidine synthase: speE (IRT44_04400), speE (IRT44_08795).
* sn-Glycerol 3-phosphate <=> Glycerone phosphate. sn-Glycerol 3-phosphate + NAD+ <=> Glycerone phosphate + NADH + H+ (R00842, EC 1.1.1.94). Catalysed by glycerol-3-phosphate dehydrogenase (NAD(P)+): IRT44_14295.
* sn-Glycerol 3-phosphate <=> Glycerone phosphate. sn-Glycerol 3-phosphate + NADP+ <=> Glycerone phosphate + NADPH + H+ (R00844, EC 1.1.1.94). Catalysed by glycerol-3-phosphate dehydrogenase (NAD(P)+): IRT44_14295.
* sn-Glycerol 3-phosphate <=> Glycerone phosphate. sn-Glycerol 3-phosphate + FAD <=> Glycerone phosphate + FADH2 (R00848, EC 1.1.5.3). Catalysed by glycerol-3-phosphate dehydrogenase: IRT44_09515, IRT44_18140.
* sn-Glycerol 3-phosphate <=> 1-Acyl-sn-glycerol 3-phosphate. Acyl phosphate + sn-Glycerol 3-phosphate <=> 1-Acyl-sn-glycerol 3-phosphate + Orthophosphate (R12241, EC 2.3.1.275). Catalysed by acyl phosphate:glycerol-3-phosphate acyltransferase: plsY (IRT44_14290).
* D-Ribulose 5-phosphate <=> D-Xylulose 5-phosphate (R01529, EC 5.1.3.1). Catalysed by ribulose-phosphate 3-epimerase: IRT44_17960.
* 2-Polyprenyl-6-methoxy-1,4-benzoquinone <=> 2-Polyprenyl-3-methyl-6-methoxy-1,4-benzoquinone. 2-Polyprenyl-6-methoxy-1,4-benzoquinone + S-Adenosyl-L-methionine <=> 2-Polyprenyl-3-methyl-6-methoxy-1,4-benzoquinone + S-Adenosyl-L-homocysteine (R08774). Catalysed by demethylmenaquinone methyltransferase / 2-methoxy-6-polyprenyl-1,4-benzoquinol methylase: IRT44_14375.
* D-Fructose 6-phosphate <=> D-Fructose 1,6-bisphosphate. ATP + D-Fructose 6-phosphate <=> ADP + D-Fructose 1,6-bisphosphate (R00756, EC 2.7.1.11). Catalysed by 6-phosphofructokinase 1: pfkA (IRT44_10355).
* D-Fructose 1,6-bisphosphate <=> Glycerone phosphate + D-Glyceraldehyde 3-phosphate (R01068, EC 4.1.2.13). Catalysed by fructose-bisphosphate aldolase, class II: fba (IRT44_04275).
* D-Glyceraldehyde 3-phosphate <=> Glycerone phosphate (R01015, EC 5.3.1.1). Catalysed by triosephosphate isomerase (TIM): IRT44_03225.
* D-Glyceraldehyde 3-phosphate <=> 3-Phospho-D-glyceroyl phosphate. D-Glyceraldehyde 3-phosphate + Orthophosphate + NAD+ <=> 3-Phospho-D-glyceroyl phosphate + NADH + H+ (R01061, EC 1.2.1.12, 1.2.1.59). Catalysed by glyceraldehyde 3-phosphate dehydrogenase (phosphorylating): gap (IRT44_03235); glyceraldehyde-3-phosphate dehydrogenase (NAD(P)+) (phosphorylating): IRT44_10485.
* D-Glyceraldehyde 3-phosphate <=> 3-Phospho-D-glyceroyl phosphate. D-Glyceraldehyde 3-phosphate + Orthophosphate + NADP+ <=> 3-Phospho-D-glyceroyl phosphate + NADPH + H+ (R01063, EC 1.2.1.59). Catalysed by glyceraldehyde-3-phosphate dehydrogenase (NAD(P)+) (phosphorylating): IRT44_10485.
* D-Glyceraldehyde 3-phosphate + D-Fructose 6-phosphate <=> D-Erythrose 4-phosphate + D-Xylulose 5-phosphate. D-Fructose 6-phosphate + D-Glyceraldehyde 3-phosphate <=> D-Erythrose 4-phosphate + D-Xylulose 5-phosphate (R01067, EC 2.2.1.1). Catalysed by transketolase: tkt (IRT44_01075).
* D-Glyceraldehyde 3-phosphate + Sedoheptulose 7-phosphate <=> D-Xylulose 5-phosphate + D-Ribose 5-phosphate. Sedoheptulose 7-phosphate + D-Glyceraldehyde 3-phosphate <=> D-Ribose 5-phosphate + D-Xylulose 5-phosphate (R01641, EC 2.2.1.1). Catalysed by transketolase: tkt.
* D-Ribose 5-phosphate <=> 5-Phospho-alpha-D-ribose 1-diphosphate. ATP + D-Ribose 5-phosphate <=> AMP + 5-Phospho-alpha-D-ribose 1-diphosphate (R01049, EC 2.7.6.1). Catalysed by ribose-phosphate pyrophosphokinase: IRT44_05675.
* D-Ribose 5-phosphate <=> D-Ribulose 5-phosphate (R01056, EC 5.3.1.6). Catalysed by ribose 5-phosphate isomerase B: rpiB (IRT44_04195).
* D-Glyceraldehyde 3-phosphate + Sedoheptulose 7-phosphate <=> D-Erythrose 4-phosphate + D-Fructose 6-phosphate. Sedoheptulose 7-phosphate + D-Glyceraldehyde 3-phosphate <=> D-Erythrose 4-phosphate + D-Fructose 6-phosphate (R08575, EC 2.2.1.2). Catalysed by transaldolase: fsa (IRT44_04270).
* D-Fructose 6-phosphate <=> D-Fructose 1,6-bisphosphate. D-Fructose 1,6-bisphosphate + H2O <=> D-Fructose 6-phosphate + Orthophosphate (R00762, EC 3.1.3.11). Catalysed by fructose-1,6-bisphosphatase II: glpX (IRT44_02075), glpX (IRT44_04260).
* L-2-Aminoadipate <=> 2-Oxoadipate. L-2-Aminoadipate + 2-Oxoglutarate <=> 2-Oxoadipate + L-Glutamate (R01939, EC 2.6.1.39). Catalysed by 2-aminoadipate transaminase: IRT44_00830.
* 2-Oxoadipate <=> Glutaryl-CoA. 2-Oxoadipate + CoA + NAD+ <=> Glutaryl-CoA + CO2 + NADH + H+ (R01933, EC 1.2.1.-). Catalysed by dihydrolipoyl dehydrogenase: lpdA.
* Indole <=> L-Tryptophan. L-Serine + Indole <=> L-Tryptophan + H2O (R00674, EC 4.2.1.20). Catalysed by tryptophan synthase alpha chain: IRT44_14455; tryptophan synthase beta chain: trpB.
* S-Adenosyl-L-methionine <=> S-Adenosylmethioninamine. S-Adenosyl-L-methionine + H+ <=> S-Adenosylmethioninamine + CO2 (R00178, EC 4.1.1.50). Catalysed by S-adenosylmethionine decarboxylase: IRT44_18705.
* 2,3,4,5-Tetrahydrodipicolinate <=> N-Acetyl-L-2-amino-6-oxopimelate. 2,3,4,5-Tetrahydrodipicolinate + Acetyl-CoA + H2O <=> N-Acetyl-L-2-amino-6-oxopimelate + CoA (R04364, EC 2.3.1.89). Catalysed by tetrahydrodipicolinate N-acetyltransferase: dapD (IRT44_18795).
* L-Arginine <=> Urea + L-Ornithine. L-Arginine + H2O <=> L-Ornithine + Urea (R00551, EC 3.5.3.1). Catalysed by arginase: rocF (IRT44_06590), IRT44_06845.
* L-Arginine <=> Agmatine. L-Arginine <=> Agmatine + CO2 (R00566, EC 4.1.1.19). Catalysed by arginine decarboxylase: IRT44_18740.
* Agmatine <=> Putrescine. Agmatine + H2O <=> Putrescine + Urea (R01157, EC 3.5.3.11). Catalysed by agmatinase: speB (IRT44_04395), speB (IRT44_08380).
* Propanoyl-CoA <=> (S)-Methylmalonyl-CoA. ATP + Propanoyl-CoA + HCO3- <=> ADP + Orthophosphate + (S)-Methylmalonyl-CoA (R01859, EC 6.4.1.3). Catalysed by propionyl-CoA carboxylase beta subunit: IRT44_13920.
* Isocitrate <=> Oxalosuccinate. Isocitrate + NADP+ <=> Oxalosuccinate + NADPH + H+ (R01899, EC 1.1.1.42). Catalysed by isocitrate dehydrogenase: icd (IRT44_10390).
* Oxalosuccinate <=> 2-Oxoglutarate. Oxalosuccinate <=> 2-Oxoglutarate + CO2 (R00268, EC 1.1.1.42). Catalysed by isocitrate dehydrogenase: icd.
* (S)-Malate <=> Oxaloacetate. (S)-Malate + Quinone <=> Oxaloacetate + Hydroquinone (R00361, EC 1.1.5.4). Catalysed by malate dehydrogenase (quinone): IRT44_04890.
* (S)-Malate <=> Fumarate. (S)-Malate <=> Fumarate + H2O (R01082, EC 4.2.1.2). Catalysed by fumarate hydratase, class I: IRT44_13020; fumarate hydratase subunit alpha: IRT44_09955; fumarate hydratase subunit beta: IRT44_09960; fumarate hydratase, class II: fumC (IRT44_04805).
* D-Glucose 1-phosphate <=> alpha-D-Glucose 6-phosphate (R00959, EC 5.4.2.2). Catalysed by phosphoglucomutase: IRT44_01715; phosphomannomutase / phosphoglucomutase: IRT44_09410.
* alpha-D-Glucose 6-phosphate <=> beta-D-Glucose 6-phosphate (R02739, EC 5.3.1.9). Catalysed by glucose-6-phosphate isomerase: IRT44_08615.
* beta-D-Glucose 6-phosphate <=> D-Glucono-1,5-lactone 6-phosphate. beta-D-Glucose 6-phosphate + NADP+ <=> D-Glucono-1,5-lactone 6-phosphate + NADPH + H+ (R02736, EC 1.1.1.363, 1.1.1.49). Catalysed by glucose-6-phosphate 1-dehydrogenase: IRT44_16900.
* 6-Phospho-D-gluconate <=> D-Ribulose 5-phosphate. 6-Phospho-D-gluconate + NADP+ <=> D-Ribulose 5-phosphate + CO2 + NADPH + H+ (R01528, EC 1.1.1.44). Catalysed by 6-phosphogluconate dehydrogenase: gnd (IRT44_10040).
* 6-Phospho-D-gluconate <=> D-Ribulose 5-phosphate. 6-Phospho-D-gluconate + NAD+ <=> D-Ribulose 5-phosphate + CO2 + NADH + H+ (R10221, EC 1.1.1.343). Catalysed by 6-phosphogluconate dehydrogenase: gnd.
* beta-D-Glucose 6-phosphate <=> D-Glucono-1,5-lactone 6-phosphate. beta-D-Glucose 6-phosphate + NAD+ <=> D-Glucono-1,5-lactone 6-phosphate + NADH + H+ (R10907, EC 1.1.1.363). Catalysed by glucose-6-phosphate 1-dehydrogenase: IRT44_16900.
* alpha-D-Glucose 6-phosphate <=> beta-D-Fructose 6-phosphate (R02740, EC 5.3.1.9). Catalysed by glucose-6-phosphate isomerase: IRT44_08615.
* alpha-D-Glucose 6-phosphate <=> D-Fructose 6-phosphate (R13199, EC 5.3.1.9). Catalysed by glucose-6-phosphate isomerase: IRT44_08615.
* D-Glucose 1-phosphate <=> D-Glucose 6-phosphate (R08639, EC 5.4.2.2). Catalysed by phosphoglucomutase: IRT44_01715; phosphomannomutase / phosphoglucomutase: IRT44_09410.
* D-Glucose 6-phosphate <=> D-Glucose. ATP + D-Glucose <=> ADP + D-Glucose 6-phosphate (R00299, EC 2.7.1.2). Catalysed by glucokinase: IRT44_08155.
* D-Gluconic acid <=> 6-Phospho-D-gluconate. ATP + D-Gluconic acid <=> ADP + 6-Phospho-D-gluconate (R01737, EC 2.7.1.12). Catalysed by gluconokinase: gntK (IRT44_10050).
* D-Glucose 6-phosphate <=> D-Fructose 6-phosphate (R00771, EC 5.3.1.9). Catalysed by glucose-6-phosphate isomerase: IRT44_08615.
* 1D-myo-Inositol 3-phosphate <=> myo-Inositol. 1D-myo-Inositol 3-phosphate + H2O <=> myo-Inositol + Orthophosphate (R01187, EC 3.1.3.25). Catalysed by myo-inositol-1(or 4)-monophosphatase: IRT44_01000, IRT44_01200.
* myo-Inositol <=> 2,4,6/3,5-Pentahydroxycyclohexanone. myo-Inositol + NAD+ <=> 2,4,6/3,5-Pentahydroxycyclohexanone + NADH + H+ (R01183, EC 1.1.1.18). Catalysed by myo-inositol 2-dehydrogenase / D-chiro-inositol 1-dehydrogenase: IRT44_18975.
* L-Homoserine <=> O-Succinyl-L-homoserine. Succinyl-CoA + L-Homoserine <=> CoA + O-Succinyl-L-homoserine (R01777, EC 2.3.1.46). Catalysed by homoserine O-succinyltransferase/O-acetyltransferase: metA (IRT44_08445).
* O-Succinyl-L-homoserine <=> Succinate + L-Cystathionine. O-Succinyl-L-homoserine + L-Cysteine <=> L-Cystathionine + Succinate (R03260, EC 2.5.1.48). Catalysed by cystathionine gamma-synthase: IRT44_18660.
* Succinate <=> Succinyl-CoA. ATP + Succinate + CoA <=> ADP + Orthophosphate + Succinyl-CoA (R00405, EC 6.2.1.5). Catalysed by succinyl-CoA synthetase alpha subunit: IRT44_09930, sucD (IRT44_16535); succinyl-CoA synthetase beta subunit: IRT44_09925, sucC (IRT44_16540).
* Succinate <=> Fumarate. Quinone + Succinate <=> Hydroquinone + Fumarate (R02164, EC 1.3.5.1). Catalysed by succinate dehydrogenase flavoprotein subunit: sdhA (IRT44_09945), sdhA (IRT44_10990); succinate dehydrogenase iron-sulfur subunit: sdhB (IRT44_09950), sdhB (IRT44_10995).
* Succinate <=> Succinyl-CoA. Succinyl-CoA + Acetate <=> Acetyl-CoA + Succinate (R10343, EC 2.8.3.18). Catalysed by succinyl-CoA:acetate CoA-transferase: IRT44_06780.
* L-Threonine <=> 2-Oxobutanoate. L-Threonine <=> 2-Oxobutanoate + Ammonia (R00996, EC 4.3.1.19). Catalysed by threonine dehydratase: ilvA.
* Penicillin <=> Penicilloic acid. Penicillin + H2O <=> Penicilloic acid (R06363, EC 3.5.2.6). Catalysed by beta-lactamase class A: IRT44_12195.
* Fe-coproporphyrin III <=> Coproporphyrin III. Fe-coproporphyrin III + 2 H+ <=> Coproporphyrin III + Fe2+ (R11329, EC 4.99.1.9). Catalysed by protoporphyrin/coproporphyrin ferrochelatase: hemH.
* Aminofructose 6-phosphate <=> Iminoerythrose 4-phosphate. Aminofructose 6-phosphate + D-Ribose 5-phosphate <=> Iminoerythrose 4-phosphate + Sedoheptulose 7-phosphate (R06590, EC 2.2.1.1). Catalysed by transketolase: tkt.
* AMP <=> ADP. ATP + AMP <=> 2 ADP (R00127, EC 2.7.4.3). Catalysed by adenylate kinase: IRT44_06410.
* IMP <=> 1-(5'-Phosphoribosyl)-5-formamido-4-imidazolecarboxamide. IMP + H2O <=> 1-(5'-Phosphoribosyl)-5-formamido-4-imidazolecarboxamide (R01127, EC 3.5.4.10). Catalysed by phosphoribosylaminoimidazolecarboxamide formyltransferase / IMP cyclohydrolase: purH (IRT44_07940).
* IMP <=> Xanthosine 5'-phosphate. IMP + NAD+ + H2O <=> Xanthosine 5'-phosphate + NADH + H+ (R01130, EC 1.1.1.205). Catalysed by IMP dehydrogenase: guaB (IRT44_05310).
* Xanthosine 5'-phosphate <=> Xanthine. Xanthosine 5'-phosphate + Diphosphate <=> Xanthine + 5-Phospho-alpha-D-ribose 1-diphosphate (R02142, EC 2.4.2.22, 2.4.2.8). Catalysed by hypoxanthine phosphoribosyltransferase: hpt (IRT44_05785); xanthine phosphoribosyltransferase: IRT44_01470.
* Xanthosine 5'-phosphate <=> Xanthosine. Xanthosine 5'-phosphate + H2O <=> Xanthosine + Orthophosphate (R02719, EC 3.1.3.5). Catalysed by 5'/3'-nucleotidase: surE (IRT44_00110); 5'-nucleotidase / UDP-sugar diphosphatase: IRT44_11430.
* Xanthosine <=> Xanthine. Xanthosine + Orthophosphate <=> Xanthine + alpha-D-Ribose 1-phosphate (R02297, EC 2.4.2.1). Catalysed by purine-nucleoside phosphorylase: IRT44_13975; purine-nucleoside phosphorylase: deoD (IRT44_15105).
* L-Asparagine <=> L-Aspartate. L-Asparagine + H2O <=> L-Aspartate + Ammonia (R00485, EC 3.5.1.1). Catalysed by L-asparaginase: IRT44_14225.
* Sulfate <=> Adenylyl sulfate. ATP + Sulfate <=> Diphosphate + Adenylyl sulfate (R00529, EC 2.7.7.4). Catalysed by sulfate adenylyltransferase: sat (IRT44_00970), sat (IRT44_10710).
* L-Asparagine <=> L-Aspartate. ATP + L-Aspartate + L-Glutamine + H2O <=> AMP + Diphosphate + L-Asparagine + L-Glutamate (R00578, EC 6.3.5.4). Catalysed by asparagine synthase (glutamine-hydrolysing): asnB (IRT44_12270), asnB (IRT44_13080).
* N-Acetylornithine <=> L-Ornithine. N-Acetylornithine + H2O <=> Acetate + L-Ornithine (R00669, EC 3.5.1.16). Catalysed by acetylornithine deacetylase: IRT44_12725.
* Ethanol <=> Acetaldehyde. Ethanol + NAD+ <=> Acetaldehyde + NADH + H+ (R00754, EC 1.1.1.1). Catalysed by alcohol dehydrogenase, propanol-preferring: adhP (IRT44_02780).
* 5-Phosphoribosylamine <=> 5-Phospho-alpha-D-ribose 1-diphosphate. 5-Phosphoribosylamine + Diphosphate + L-Glutamate <=> L-Glutamine + 5-Phospho-alpha-D-ribose 1-diphosphate + H2O (R01072, EC 2.4.2.14). Catalysed by amidophosphoribosyltransferase: IRT44_07915.
* L-Leucine <=> 4-Methyl-2-oxopentanoate. L-Leucine + H2O + NAD+ <=> 4-Methyl-2-oxopentanoate + Ammonia + NADH + H+ (R01088, EC 1.4.1.9). Catalysed by leucine dehydrogenase: IRT44_13880.
* L-Leucine <=> 4-Methyl-2-oxopentanoate. L-Leucine + 2-Oxoglutarate <=> 4-Methyl-2-oxopentanoate + L-Glutamate (R01090, EC 2.6.1.42). Catalysed by branched-chain amino acid aminotransferase: IRT44_12170.
* Butanoyl-CoA <=> Crotonoyl-CoA. Butanoyl-CoA + FAD <=> FADH2 + Crotonoyl-CoA (R01175, EC 1.3.8.1). Catalysed by butyryl-CoA dehydrogenase: IRT44_04325.
* beta-D-Glucose <=> beta-D-Glucose 6-phosphate. ATP + beta-D-Glucose <=> ADP + beta-D-Glucose 6-phosphate (R01600, EC 2.7.1.2). Catalysed by glucokinase: IRT44_08155.
* Apo-[acyl-carrier protein] <=> Acyl-carrier protein. CoA + Apo-[acyl-carrier protein] <=> Adenosine 3',5'-bisphosphate + Acyl-carrier protein (R01625, EC 2.7.8.7). Catalysed by holo-[acyl-carrier protein] synthase: acpS (IRT44_07315).
* alpha-D-Glucose <=> alpha-D-Glucose 6-phosphate. ATP + alpha-D-Glucose <=> ADP + alpha-D-Glucose 6-phosphate (R01786, EC 2.7.1.2). Catalysed by glucokinase: IRT44_08155.
* N-Acetylornithine <=> N-Acetyl-L-glutamate 5-semialdehyde. N-Acetylornithine + 2-Oxoglutarate <=> N-Acetyl-L-glutamate 5-semialdehyde + L-Glutamate (R02283, EC 2.6.1.11). Catalysed by acetylornithine/N-succinyldiaminopimelate aminotransferase: IRT44_03570, IRT44_18790.
* N6-Acetyl-LL-2,6-diaminoheptanedioate <=> LL-2,6-Diaminoheptanedioate. N6-Acetyl-LL-2,6-diaminoheptanedioate + H2O <=> Acetate + LL-2,6-Diaminoheptanedioate (R02733, EC 3.5.1.47). Catalysed by N-acetyldiaminopimelate deacetylase: IRT44_18785.
* (S)-3-Hydroxybutanoyl-CoA <=> Crotonoyl-CoA. (S)-3-Hydroxybutanoyl-CoA <=> Crotonoyl-CoA + H2O (R03026, EC 4.2.1.150). Catalysed by short-chain-enoyl-CoA hydratase: IRT44_18550.
* (S)-2-Methylbutanoyl-CoA <=> 2-Methylbut-2-enoyl-CoA. (S)-2-Methylbutanoyl-CoA + Acceptor <=> 2-Methylbut-2-enoyl-CoA + Reduced acceptor (R03172, EC 1.3.8.1). Catalysed by butyryl-CoA dehydrogenase: IRT44_04325.
* Links (S)-2-Methylbutanoyl-CoA and CoA. (S)-2-Methylbutanoyl-CoA + Enzyme N6-(dihydrolipoyl)lysine <=> CoA + [Dihydrolipoyllysine-residue (2-methylpropanoyl)transferase] S-(2-methylbutanoyl)dihydrolipoyllysine (R03174, EC 2.3.1.168). Catalysed by 2-oxoisovalerate dehydrogenase E2 component (dihydrolipoyl transacylase): IRT44_13900.
* 5-Phosphoribosylamine <=> 5'-Phosphoribosylglycinamide. ATP + 5-Phosphoribosylamine + Glycine <=> ADP + Orthophosphate + 5'-Phosphoribosylglycinamide (R04144, EC 6.3.4.13). Catalysed by phosphoribosylamine---glycine ligase: purD (IRT44_07945).
* 5'-Phosphoribosylglycinamide <=> 5'-Phosphoribosyl-N-formylglycinamide. 10-Formyltetrahydrofolate + 5'-Phosphoribosylglycinamide <=> Tetrahydrofolate + 5'-Phosphoribosyl-N-formylglycinamide (R04325, EC 2.1.2.2). Catalysed by phosphoribosylglycinamide formyltransferase 1: purN (IRT44_07925).
* 5'-Phosphoribosyl-N-formylglycinamide <=> 2-(Formamido)-N1-(5'-phosphoribosyl)acetamidine. ATP + 5'-Phosphoribosyl-N-formylglycinamide + L-Glutamine + H2O <=> ADP + Orthophosphate + 2-(Formamido)-N1-(5'-phosphoribosyl)acetamidine + L-Glutamate (R04463, EC 6.3.5.3). Catalysed by phosphoribosylformylglycinamidine synthase subunit PurS: purS (IRT44_07900); phosphoribosylformylglycinamidine synthase subunit PurQ / glutaminase: purQ; phosphoribosylformylglycinamidine synthase subunit PurL: purL (IRT44_07910).
* 2-(Formamido)-N1-(5'-phosphoribosyl)acetamidine <=> Aminoimidazole ribotide. ATP + 2-(Formamido)-N1-(5'-phosphoribosyl)acetamidine <=> ADP + Orthophosphate + Aminoimidazole ribotide (R04208, EC 6.3.3.1). Catalysed by phosphoribosylformylglycinamidine cyclo-ligase: IRT44_07920.
* Aminoimidazole ribotide <=> 5-Carboxyamino-1-(5-phospho-D-ribosyl)imidazole. ATP + Aminoimidazole ribotide + HCO3- <=> ADP + Orthophosphate + 5-Carboxyamino-1-(5-phospho-D-ribosyl)imidazole (R07404, EC 6.3.4.18). Catalysed by 5-(carboxyamino)imidazole ribonucleotide synthase: purK (IRT44_07655).
* 5-Carboxyamino-1-(5-phospho-D-ribosyl)imidazole <=> 1-(5-Phospho-D-ribosyl)-5-amino-4-imidazolecarboxylate (R07405, EC 5.4.99.18). Catalysed by 5-(carboxyamino)imidazole ribonucleotide mutase: purE (IRT44_07650).
* 1-(5-Phospho-D-ribosyl)-5-amino-4-imidazolecarboxylate <=> 1-(5'-Phosphoribosyl)-5-amino-4-(N-succinocarboxamide)-imidazole. ATP + 1-(5-Phospho-D-ribosyl)-5-amino-4-imidazolecarboxylate + L-Aspartate <=> ADP + Orthophosphate + 1-(5'-Phosphoribosyl)-5-amino-4-(N-succinocarboxamide)-imidazole (R04591, EC 6.3.2.6). Catalysed by phosphoribosylaminoimidazole-succinocarboxamide synthase: IRT44_07895.
* 1-(5'-Phosphoribosyl)-5-amino-4-(N-succinocarboxamide)-imidazole <=> 1-(5'-Phosphoribosyl)-5-amino-4-imidazolecarboxamide. 1-(5'-Phosphoribosyl)-5-amino-4-(N-succinocarboxamide)-imidazole <=> Fumarate + 1-(5'-Phosphoribosyl)-5-amino-4-imidazolecarboxamide (R04559, EC 4.3.2.2). Catalysed by adenylosuccinate lyase: purB (IRT44_07660).
* 1-(5'-Phosphoribosyl)-5-amino-4-imidazolecarboxamide <=> 1-(5'-Phosphoribosyl)-5-formamido-4-imidazolecarboxamide. 10-Formyltetrahydrofolate + 1-(5'-Phosphoribosyl)-5-amino-4-imidazolecarboxamide <=> Tetrahydrofolate + 1-(5'-Phosphoribosyl)-5-formamido-4-imidazolecarboxamide (R04560, EC 2.1.2.3). Catalysed by phosphoribosylaminoimidazolecarboxamide formyltransferase / IMP cyclohydrolase: purH.
* 2-Octaprenyl-6-methoxy-1,4-benzoquinone <=> 2-Octaprenyl-3-methyl-6-methoxy-1,4-benzoquinone. 2-Octaprenyl-6-methoxy-1,4-benzoquinone + S-Adenosyl-L-methionine <=> 2-Octaprenyl-3-methyl-6-methoxy-1,4-benzoquinone + S-Adenosyl-L-homocysteine (R04990). Catalysed by demethylmenaquinone methyltransferase / 2-methoxy-6-polyprenyl-1,4-benzoquinol methylase: IRT44_14375.
* D-Fructose <=> D-Fructose 6-phosphate. ATP + D-Fructose <=> ADP + D-Fructose 6-phosphate (R00760, EC 2.7.1.4). Catalysed by fructokinase: IRT44_17050.
* Sucrose <=> D-Fructose. Sucrose + H2O <=> D-Fructose + D-Glucose (R00801, EC 3.2.1.26). Catalysed by beta-fructofuranosidase: IRT44_17055.
* (S)-3-Methyl-2-oxopentanoic acid + Enzyme N6-(lipoyl)lysine <=> [Dihydrolipoyllysine-residue (2-methylpropanoyl)transferase] S-(2-methylbutanoyl)dihydrolipoyllysine + CO2 (R04225, EC 1.2.4.4). Catalysed by 2-oxoisovalerate dehydrogenase E1 component subunit alpha: IRT44_13890; 2-oxoisovalerate dehydrogenase E1 component subunit beta: IRT44_13895.
* Enzyme N6-(dihydrolipoyl)lysine + NAD+ <=> Enzyme N6-(lipoyl)lysine + NADH + H+ (R07618, EC 1.8.1.4). Catalysed by dihydrolipoyl dehydrogenase: lpdA.

[Other genes on the map]
* plsX (IRT44_17490): phosphate acyltransferase PlsX [K03621; EC 2.3.1.274]

[Modules complete in this genome]
* Lysine biosynthesis, DAP aminotransferase pathway, aspartate => lysine (M00527)
* Valine/isoleucine biosynthesis, pyruvate => valine / 2-oxobutanoate => isoleucine (M00019)
* Cysteine biosynthesis, serine => cysteine (M00021)
* Shikimate pathway, phosphoenolpyruvate + erythrose-4P => chorismate (M00022)
* C10-C20 isoprenoid biosynthesis, bacteria (M00364)
* Glyoxylate cycle (M00012)
* Pantothenate biosynthesis, valine/L-aspartate => pantothenate (M00119)
* Threonine biosynthesis, aspartate => homoserine => threonine (M00018)
* Leucine biosynthesis, 2-oxoisovalerate => 2-oxoisocaproate (M00432)
